Aminobenzoate degradation in Escherichia coli 2845350
Subsystem of AGORA2 Escherichia coli 2845350, a genome-scale metabolic model of Escherichia coli 2845350, version 2.01. It holds 6 reactions and 7 genes.

- 4-hydroxybenzoate + H+ <=> CO2 + Phenol in the cytosol. 4 hydroxybenzoate carboxy lyase phenol forming, encoded by EC2845350_RS23980.
- 4-nitrophenyl phosphate(2-) + H2O => H+ + phosphate + 4-Hydroxynitrobenzene, p-Nitrophenol in the cytosol. 4-Nitrophenyl phosphate phosphohydrolase (EC 3.1.3.1, 3.1.3.2, 3.1.3.41), encoded by (EC2845350_RS02715 or WP_001399981.1) or WP_000985541.1.
- anthranilate + ATP <=> N-Adenylylanthranilate + Diphosphate in the cytosol. ATP:anthranilate N-adenylyltransferase, encoded by EC2845350_RS01505.
- 4-Aminobenzoate + 2 H+ + NADPH + O2 => 4-Aminophenol + CO2 + H2O + NADP+ in the cytosol. 4-aminobenzoate,NADPH:oxygen oxidoreductase (1-hydroxylating, decarboxylating), encoded by EC2845350_RS25120.
- 4-Aminobenzoate + 2 H+ + NADH + O2 => 4-Aminophenol + CO2 + H2O + NAD+ in the cytosol. 4-aminobenzoate,NADH:oxygen oxidoreductase (1-hydroxylating, decarboxylating), encoded by EC2845350_RS25120.
- Benzamide + H2O => benzoate + Ammonium in the cytosol. Acylamide aminohydrolase (EC 3.5.1.4), encoded by EC2845350_RS01960.